Pentose and glucuronate interconversions in Lactiplantibacillus plantarum
Subsystem of Lactobacillus plantarum strain Nizo2260 (Tjmoutinho/Lactobacillus), a genome-scale metabolic model of Lactiplantibacillus plantarum. It holds 12 reactions and 18 genes.
The model file names no subsystems; reactions are grouped by the subsystem or pathway that their identifiers have in BiGG, VMH, KEGG or MetaCyc, so a group may be only a fragment of its pathway.

1. Xylitol:NAD+ 2-oxidoreductase (D-xylulose-forming) (rxn01385_c), EC 1.1.1.9
   NAD + Xylitol <=> NADH + H+ + D-Lyxulose  (cytosol)
   Genes: 1590_._235_._peg_._996

2. D-xylose aldose-ketose-isomerase (rxn01044_c), EC 5.3.1.5
   Xylose <=> D-Lyxulose  (cytosol)
   Genes: 1590_._235_._peg_._659

3. ATP:D-ribulose 5-phosphotransferase (rxn01114_c), EC 2.7.1.16, 2.7.1.47
   ATP + D-Ribulose <=> ADP + H+ + D-Ribulose5-phosphate  (cytosol)
   Genes: 1590_._235_._peg_._2544 or 1590_._235_._peg_._1801

4. UTP:alpha-D-glucose-1-phosphate uridylyltransferase (rxn00213_c), EC 2.7.7.9
   UTP + Glucose-1-phosphate <=> PPi + UDP-glucose  (cytosol)
   Genes: 1590_._235_._peg_._2838

5. rxn05122 (rxn05122_c), EC 3.2.1.67
   H2O + Digalacturonate <=> 2 D-Galacturonate  (cytosol)
   Genes: 1590_._235_._peg_._1639

6. ATP:L-xylulose 1-phosphotransferase (rxn01390_c), EC 2.7.1.5
   ATP + L-Lyxulose <=> ADP + H+ + L-Xylulose 1-phosphate  (cytosol)
   Genes: 1590_._235_._peg_._2510

7. L-xylulose 1-phosphate glycolaldehyde-lyase (glycerone-phosphate-forming) (rxn01308_c), EC 4.1.2.19
   L-Xylulose 1-phosphate <=> Glycerone-phosphate + Glycolaldehyde  (cytosol)
   Genes: 1590_._235_._peg_._2379 or 1590_._235_._peg_._2550

8. L-Arabitol:NADP+ 1-oxidoreductase (rxn01291_c), EC 1.1.1.21
   NADP + L-Lyxitol <=> NADPH + H+ + L-Arabinose  (cytosol)
   Genes: 1590_._235_._peg_._1458 or 1590_._235_._peg_._1824 or 1590_._235_._peg_._2671

9. L-Arabinose aldose-ketose-isomerase (rxn01292_c), EC 5.3.1.4
   L-Arabinose <=> L-Ribulose  (cytosol)
   Genes: 1590_._235_._peg_._2546 or 1590_._235_._peg_._687

10. ATP:L-ribulose 5-phosphotransferase (rxn01763_c), EC 2.7.1.16
   ATP + L-Ribulose <=> ADP + H+ + L-ribulose-5-phosphate  (cytosol)
   Genes: 1590_._235_._peg_._2544

11. L-ribulose-5-phosphate 4-epimerase (rxn04082_c), EC 5.1.3.4
   L-ribulose-5-phosphate <=> D-Xylulose5-phosphate  (cytosol)
   Genes: 1590_._235_._peg_._2545

12. L-ribulose-5-phosphate 3-epimerase (rxn02321_c), EC 5.-.-.-, 5.1.3.1, 5.1.3.22
   L-ribulose-5-phosphate <=> L-Xylulose 5-phosphate  (cytosol)
   Genes: 1590_._235_._peg_._1574 or 1590_._235_._peg_._2594 or 1590_._235_._peg_._2905

Genes: 1590_._235_._peg_._996, 1590_._235_._peg_._2545, 1590_._235_._peg_._2544, 1590_._235_._peg_._1801, 1590_._235_._peg_._2546, 1590_._235_._peg_._687, 1590_._235_._peg_._659, 1590_._235_._peg_._2838, 1590_._235_._peg_._1639, 1590_._235_._peg_._2510, 1590_._235_._peg_._1574, 1590_._235_._peg_._2594, 1590_._235_._peg_._2905, 1590_._235_._peg_._1458, 1590_._235_._peg_._1824, 1590_._235_._peg_._2671, 1590_._235_._peg_._2379, 1590_._235_._peg_._2550